A KEGG organism pathway
Organism: Methanopyrus kandleri (Prokaryotes > Archaea > Methanobacteriota > Methanopyrus)
Projected from a reference pathway through KEGG orthologs, so not all of it need apply to this organism.

Reaction sequence 1
Step 1: UMP <=> UDP. ATP + UMP <=> ADP + UDP (R00158, EC 2.7.4.22). Catalysed by uridylate kinase: pyrH (MK0760).
Step 2: UDP <=> UTP. ATP + UDP <=> ADP + UTP (R00156, EC 2.7.4.6). Catalysed by nucleoside-diphosphate kinase: ndk (MK1591).
Step 3: UTP => CTP. ATP + UTP + Ammonia <=> ADP + Orthophosphate + CTP (R00571, EC 6.3.4.2). Catalysed by CTP synthase: pyrG (MK0205). Alternatively: ATP + UTP + L-Glutamine + H2O <=> ADP + Orthophosphate + CTP + L-Glutamate (R00573, EC 6.3.4.2). Catalysed by CTP synthase: pyrG.
Step 4: CTP <=> CDP. ATP + CDP <=> ADP + CTP (R00570, EC 2.7.4.6). Catalysed by nucleoside-diphosphate kinase: ndk.

Reaction sequence 2
Step 1: IMP => N6-(1,2-Dicarboxyethyl)-AMP. GTP + IMP + L-Aspartate <=> GDP + Orthophosphate + N6-(1,2-Dicarboxyethyl)-AMP (R01135, EC 6.3.4.4). Catalysed by adenylosuccinate synthase: purA (MK0235).
Step 2: N6-(1,2-Dicarboxyethyl)-AMP => AMP. N6-(1,2-Dicarboxyethyl)-AMP <=> Fumarate + AMP (R01083, EC 4.3.2.2). Catalysed by adenylosuccinate lyase: purB (MK1085).
Step 3: AMP <=> ADP. ATP + AMP <=> 2 ADP (R00127, EC 2.7.4.3). Catalysed by adenylate kinase: adkA (MK0025); adenylate kinase: MK1060.
Step 4: ADP <=> ATP. ATP + NDP <=> ADP + Nucleoside triphosphate (R00331, EC 2.7.4.6). Catalysed by nucleoside-diphosphate kinase: ndk.

Reaction sequence 3 (genes listed for only part of it)
Step 1: UDP <=> dUDP. Reaction R02018. No gene is listed for this step.
Step 2: dUDP <=> dUTP. ATP + dUDP <=> ADP + dUTP (R02331, EC 2.7.4.6). Catalysed by nucleoside-diphosphate kinase: ndk.
Step 3: dUTP => dUMP. dUTP + H2O <=> dUMP + Diphosphate (R02100, EC 3.6.1.23). Catalysed by dUTP diphosphatase: dcd_2 (MK1566).
Step 4: dUMP => dTMP. dUMP + 5,10-Methylenetetrahydrofolate <=> Dihydrofolate + dTMP (R02101, EC 2.1.1.45). Catalysed by thymidylate synthase: thyA (MK1370).
Step 5: dTMP => dTDP. ATP + dTMP <=> ADP + dTDP (R02094, EC 2.7.4.9). Catalysed by dTMP kinase: tmk (MK0101).
Step 6: dTDP <=> dTTP. ATP + dTDP <=> ADP + dTTP (R02093, EC 2.7.4.6). Catalysed by nucleoside-diphosphate kinase: ndk.

Reaction sequence 4 (genes listed for only part of it)
Step 1: IMP => Xanthosine 5'-phosphate. IMP + NAD+ + H2O <=> Xanthosine 5'-phosphate + NADH + H+ (R01130, EC 1.1.1.205). Catalysed by IMP dehydrogenase: guaB (MK1600).
Step 2: Xanthosine 5'-phosphate => GMP. ATP + Xanthosine 5'-phosphate + Ammonia <=> AMP + Diphosphate + GMP (R01230, EC 6.3.5.2). Catalysed by GMP synthase (glutamine-hydrolysing): guaA_1 (MK0363), guaA_2 (MK0551). Alternatively: ATP + Xanthosine 5'-phosphate + L-Glutamine + H2O <=> AMP + Diphosphate + GMP + L-Glutamate (R01231, EC 6.3.5.2). Catalysed by GMP synthase (glutamine-hydrolysing): guaA_1, guaA_2.
Step 3: GMP <=> GDP. Reaction R00332. No gene is listed for this step.
Step 4: GDP <=> GTP. ATP + GDP <=> ADP + GTP (R00330, EC 2.7.4.6). Catalysed by nucleoside-diphosphate kinase: ndk.

Reaction sequence 5 (genes listed for only part of it)
Step 1: ADP => dADP. Reaction R02017. No gene is listed for this step.
Step 2: dADP <=> dATP. ATP + dADP <=> ADP + dATP (R01137, EC 2.7.4.6). Catalysed by nucleoside-diphosphate kinase: ndk.
Step 3: New starting compound: GDP => dGDP. Reaction R02019. No gene is listed for this step.
Step 4: dGDP <=> dGTP. ATP + dGDP <=> ADP + dGTP (R01857, EC 2.7.4.6). Catalysed by nucleoside-diphosphate kinase: ndk.
Step 5: New starting compound: CDP => dCDP. Reaction R02024. No gene is listed for this step.
Step 6: dCDP <=> dCTP. ATP + dCDP <=> ADP + dCTP (R02326, EC 2.7.4.6). Catalysed by nucleoside-diphosphate kinase: ndk.
Step 7: New starting compound: UDP <=> dUDP. Reaction R02018. No gene is listed for this step.
Step 8: dUDP <=> dUTP. Reaction R02331 (ndk), as in step 2 of reaction sequence 3.

Further reactions
IMP => Inosine. IMP + H2O <=> Inosine + Orthophosphate (R01126, EC 3.1.3.5). Catalysed by 5'/3'-nucleotidase: surE (MK0433).
AMP => Adenosine. AMP + H2O <=> Adenosine + Orthophosphate (R00183, EC 3.1.3.5). Catalysed by 5'/3'-nucleotidase: surE.
GMP => Guanosine. GMP + H2O <=> Guanosine + Orthophosphate (R01227, EC 3.1.3.5). Catalysed by 5'/3'-nucleotidase: surE.
Adenine <=> AMP. AMP + Diphosphate <=> Adenine + 5-Phospho-alpha-D-ribose 1-diphosphate (R00190, EC 2.4.2.7). Catalysed by adenine phosphoribosyltransferase: MK0610.
Adenine => Hypoxanthine. Adenine + H2O <=> Hypoxanthine + Ammonia (R01244, EC 3.5.4.2). Catalysed by adenine deaminase: adeC (MK0829).
dGMP => Deoxyguanosine. dGMP + H2O <=> Deoxyguanosine + Orthophosphate (R01968, EC 3.1.3.5). Catalysed by 5'/3'-nucleotidase: surE.
UMP => Uridine. UMP + H2O <=> Uridine + Orthophosphate (R00963, EC 3.1.3.5). Catalysed by 5'/3'-nucleotidase: surE.
CMP => Cytidine. CMP + H2O <=> Cytidine + Orthophosphate (R00511, EC 3.1.3.5). Catalysed by 5'/3'-nucleotidase: surE.
CMP <=> CDP. ATP + CMP <=> ADP + CDP (R00512, EC 2.7.4.25). Catalysed by CMP/dCMP kinase: cmk (MK0022).
dUMP => dUDP. ATP + dUMP <=> ADP + dUDP (R02098, EC 2.7.4.9). Catalysed by dTMP kinase: tmk.
dUMP => Deoxyuridine. dUMP + H2O <=> Deoxyuridine + Orthophosphate (R02102, EC 3.1.3.5). Catalysed by 5'/3'-nucleotidase: surE.
dCMP => Deoxycytidine. dCMP + H2O <=> Deoxycytidine + Orthophosphate (R01664, EC 3.1.3.5). Catalysed by 5'/3'-nucleotidase: surE.
dCMP <=> dCDP. ATP + dCMP <=> ADP + dCDP (R01665, EC 2.7.4.25). Catalysed by CMP/dCMP kinase: cmk.
dCTP => dUTP. dCTP + H2O <=> dUTP + Ammonia (R02325, EC 3.5.4.13). Catalysed by dCTP deaminase: dcd_1 (MK0291).
dTMP => Thymidine. dTMP + H2O <=> Thymidine + Orthophosphate (R01569, EC 3.1.3.5). Catalysed by 5'/3'-nucleotidase: surE.
Xanthosine 5'-phosphate => Xanthosine. Xanthosine 5'-phosphate + H2O <=> Xanthosine + Orthophosphate (R02719, EC 3.1.3.5). Catalysed by 5'/3'-nucleotidase: surE.
ATP => ADP. ATP + H2O <=> ADP + Orthophosphate (R00086, EC 3.6.1.15). Catalysed by nucleoside-triphosphatase: MK0827.
ATP => dATP. ATP + Formate <=> dATP + CO2 + H2O (R11634, EC 1.1.98.6). Catalysed by ribonucleoside-triphosphate reductase (formate): nrdD (MK0901).
GTP => dGTP. GTP + Formate <=> dGTP + CO2 + H2O (R11633, EC 1.1.98.6). Catalysed by ribonucleoside-triphosphate reductase (formate): nrdD.
UTP => dUTP. UTP + Formate <=> dUTP + CO2 + H2O (R11635, EC 1.1.98.6). Catalysed by ribonucleoside-triphosphate reductase (formate): nrdD.
CTP => dCTP. CTP + Formate <=> dCTP + CO2 + H2O (R11636, EC 1.1.98.6). Catalysed by ribonucleoside-triphosphate reductase (formate): nrdD.
XTP => Xanthosine 5'-phosphate. XTP + H2O <=> Xanthosine 5'-phosphate + Diphosphate (R02720, EC 3.6.1.66). Catalysed by XTP/dITP diphosphohydrolase: MK1594.
dIDP <=> dITP. ATP + dIDP <=> ADP + dITP (R03530, EC 2.7.4.6). Catalysed by nucleoside-diphosphate kinase: ndk.
dITP => 2'-Deoxyinosine 5'-phosphate. dITP + H2O <=> 2'-Deoxyinosine 5'-phosphate + Diphosphate (R03531, EC 3.6.1.66). Catalysed by XTP/dITP diphosphohydrolase: MK1594.
2'-Deoxyinosine 5'-phosphate => Deoxyinosine. 2'-Deoxyinosine 5'-phosphate + H2O <=> Deoxyinosine + Orthophosphate (R12958, EC 3.1.3.5). Catalysed by 5'/3'-nucleotidase: surE.
XTP => XDP. XTP + H2O <=> XDP + Orthophosphate (R12589, EC 3.6.1.73). Catalysed by inosine/xanthosine triphosphatase: MK1503.
ITP => IDP. ITP + H2O <=> IDP + Orthophosphate (R00719, EC 3.6.1.73). Catalysed by inosine/xanthosine triphosphatase: MK1503.
IDP <=> ITP. ATP + IDP <=> ADP + ITP (R00722, EC 2.7.4.6). Catalysed by nucleoside-diphosphate kinase: ndk.
dAMP <=> dADP. ATP + dAMP <=> ADP + dADP (R01547, EC 2.7.4.3). Catalysed by adenylate kinase: adkA; adenylate kinase: MK1060.
dAMP => Deoxyadenosine. dAMP + H2O <=> Deoxyadenosine + Orthophosphate (R02088, EC 3.1.3.5). Catalysed by 5'/3'-nucleotidase: surE.

Name of this pathway: Nucleotide metabolism - Methanopyrus kandleri
KEGG pathway mka01232
Class: Pathway map

Modules complete in this genome
Adenine ribonucleotide biosynthesis, IMP => ADP,ATP (M00049)
Pyrimidine ribonucleotide biosynthesis, UMP => UDP/UTP,CDP/CTP (M00052)
